A KEGG organism pathway
Organism: Hymenobacter sp. APR13 (Prokaryotes > Bacteria > Bacteroidota > Hymenobacter)
Genes are placed on KEGG's reference pathway by orthology. The organism may not use every step.

[Reaction sequence 1]
(1) L-Tryptophan => L-Formylkynurenine. L-Tryptophan + Oxygen <=> L-Formylkynurenine (R00678, EC 1.13.11.11). Catalysed by tryptophan 2,3-dioxygenase: N008_17610.
(2) L-Formylkynurenine => L-Kynurenine. L-Formylkynurenine + H2O <=> Formate + L-Kynurenine (R01959, EC 3.5.1.9). Catalysed by arylformamidase: N008_15470.
(3) L-Kynurenine => 3-Hydroxy-L-kynurenine. L-Kynurenine + Oxygen + NADPH + H+ <=> 3-Hydroxy-L-kynurenine + NADP+ + H2O (R01960, EC 1.14.13.9). Catalysed by kynurenine 3-monooxygenase: N008_07345.
(4) 3-Hydroxy-L-kynurenine => 3-Hydroxyanthranilate. 3-Hydroxy-L-kynurenine + H2O <=> 3-Hydroxyanthranilate + L-Alanine (R02668, EC 3.7.1.3). Catalysed by kynureninase: N008_07385.
(5) 3-Hydroxyanthranilate => 2-Amino-3-carboxymuconate semialdehyde. 3-Hydroxyanthranilate + Oxygen <=> 2-Amino-3-carboxymuconate semialdehyde (R02665, EC 1.13.11.6). Catalysed by 3-hydroxyanthranilate 3,4-dioxygenase: N008_07400.
(6) 2-Amino-3-carboxymuconate semialdehyde => 2-Aminomuconate semialdehyde. 2-Amino-3-carboxymuconate semialdehyde <=> 2-Aminomuconate semialdehyde + CO2 (R04323, EC 4.1.1.45). Catalysed by aminocarboxymuconate-semialdehyde decarboxylase: N008_07390.
(7) 2-Aminomuconate semialdehyde => 2-Aminomuconate. 2-Aminomuconate semialdehyde + NAD+ + H2O <=> 2-Aminomuconate + H+ + NADH (R03889, EC 1.2.1.32). Catalysed by aminomuconate-semialdehyde/2-hydroxymuconate-6-semialdehyde dehydrogenase: N008_07450.

[Further reactions]
- 3-Hydroxyanthranilate => Cinnavalininate. 2 3-Hydroxyanthranilate + 4 Oxygen <=> Cinnavalininate + 2 Superoxide + 2 Hydrogen peroxide + 2 H+ (R02670, EC 1.11.1.21, 1.11.1.6). Catalysed by catalase: N008_17155; catalase-peroxidase: N008_14775.
- Indole-3-acetaldehyde => Indole-3-acetate. Indole-3-acetaldehyde + NAD+ + H2O <=> Indole-3-acetate + NADH + H+ (R02678, EC 1.2.1.3). Catalysed by aldehyde dehydrogenase (NAD+): N008_10150.
- (Indol-3-yl)acetamide => Indole-3-acetate. (Indol-3-yl)acetamide + H2O <=> Indole-3-acetate + Ammonia (R03096, EC 3.5.1.4). Catalysed by amidase: N008_14740.
- L-Formylkynurenine => Formylanthranilate. L-Formylkynurenine + H2O <=> Formylanthranilate + L-Alanine (R03936, EC 3.7.1.3). Catalysed by kynureninase: N008_07385.
- Formylanthranilate => Anthranilate. Formylanthranilate + H2O <=> Formate + Anthranilate (R00988, EC 3.5.1.9). Catalysed by arylformamidase: N008_15470.
- L-Kynurenine => Anthranilate. L-Kynurenine + H2O <=> Anthranilate + L-Alanine (R00987, EC 3.7.1.3). Catalysed by kynureninase: N008_07385.
- 3-Hydroxykynurenamine => 4,8-Dihydroxyquinoline. 3-Hydroxykynurenamine + Oxygen <=> 4,8-Dihydroxyquinoline + Ammonia + Hydrogen peroxide (R04907, EC 1.4.3.4). Catalysed by monoamine oxidase: N008_15550, N008_20615.
- 2-Oxoadipate => Glutaryl-CoA. 2-Oxoadipate + CoA + NAD+ <=> Glutaryl-CoA + CO2 + NADH + H+ (R01933, EC 1.2.1.-). Catalysed by dihydrolipoyl dehydrogenase: N008_02885, N008_10060, N008_21590; 2-oxoglutarate dehydrogenase E2 component (dihydrolipoamide succinyltransferase): N008_00750, N008_10010.
- Glutaryl-CoA => Crotonoyl-CoA. Glutaryl-CoA + Electron-transferring flavoprotein <=> Crotonoyl-CoA + Reduced electron-transferring flavoprotein + CO2 (R02488, EC 1.3.8.6). Catalysed by glutaryl-CoA dehydrogenase: N008_11995.
- Acetoacetyl-CoA => Acetyl-CoA. 2 Acetyl-CoA <=> CoA + Acetoacetyl-CoA (R00238, EC 2.3.1.9). Catalysed by acetyl-CoA C-acetyltransferase: N008_19820.
- 2-Aminomuconate => gamma-Oxalocrotonate. 2-Aminomuconate + H2O <=> gamma-Oxalocrotonate + Ammonia (R03887, EC 3.5.99.5). Catalysed by 2-aminomuconate deaminase: N008_11740.
- 5-Hydroxy-N-formylkynurenine => 5-Hydroxykynurenine. 5-Hydroxy-N-formylkynurenine + H2O <=> 5-Hydroxykynurenine + Formate (R04911, EC 3.5.1.9). Catalysed by arylformamidase: N008_15470.
- 5-Hydroxykynurenamine => 4,6-Dihydroxyquinoline. 5-Hydroxykynurenamine + H2O + Oxygen <=> 4,6-Dihydroxyquinoline + Ammonia + Hydrogen peroxide + H2O (R04908, EC 1.4.3.4). Catalysed by monoamine oxidase: N008_15550, N008_20615.
- Serotonin => 5-Hydroxyindoleacetaldehyde. Serotonin + H2O + Oxygen <=> 5-Hydroxyindoleacetaldehyde + Ammonia + Hydrogen peroxide (R02908, EC 1.4.3.4). Catalysed by monoamine oxidase: N008_15550, N008_20615.
- 5-Hydroxyindoleacetaldehyde => 5-Hydroxyindoleacetate. 5-Hydroxyindoleacetaldehyde + NAD+ + H2O <=> 5-Hydroxyindoleacetate + H+ + NADH (R04903, EC 1.2.1.3). Catalysed by aldehyde dehydrogenase (NAD+): N008_10150.
- Tryptamine => Indole-3-acetaldehyde. Tryptamine + H2O + Oxygen <=> Indole-3-acetaldehyde + Ammonia + Hydrogen peroxide (R02173, EC 1.4.3.4). Catalysed by monoamine oxidase: N008_15550, N008_20615.

This pathway is Tryptophan metabolism - Hymenobacter sp. APR13.
KEGG pathway hym00380
Class: Metabolism > Amino acid metabolism

[Modules complete in this genome]
- Tryptophan metabolism, tryptophan => kynurenine => 2-aminomuconate (M00038)
- NAD biosynthesis, tryptophan => quinolinate => NAD (M00912)
